Exchange/demand reaction in Staphylococcus aureus M1103
Subsystem of AGORA2 Staphylococcus aureus M1103, a genome-scale metabolic model of Staphylococcus aureus M1103, version 2.01. It holds 183 reactions and 112 genes.

reaction | equation | compartment | EC | gene rule | PMID
Demand for ATP, Cytosolic | ATP + H2O -> ADP + H+ + phosphate | cytosol | - | - | -
DNA replication | -> DNA replication | cytosol | - | U5S_RS17755 and (U5S_RS05015 or U5S_RS09775 or U5S_RS12080) and U5S_RS14620 and U5S_RS10195 and unknown gene and U5S_RS15925 and U5S_RS16045 and U5S_RS08065 and U5S_RS15595 and U5S_RS08045 and U5S_RS15185 and U5S_RS08060 and U5S_RS13905 and U5S_RS17760 and U5S_RS14615 and U5S_RS16570 and U5S_RS08040 and U5S_RS15600 and U5S_RS16480 and U5S_RS14095 and U5S_RS14010 and unknown gene and U5S_RS10240 | -
Protein biosynthesis | -> Protein biosynthesis | cytosol | - | U5S_RS09770 and unknown gene and U5S_RS13525 and U5S_RS16385 and U5S_RS14045 and U5S_RS05685 and U5S_RS08080 and U5S_RS05715 and (U5S_RS18370 or U5S_RS14525 or U5S_RS15870) and U5S_RS14030 and U5S_RS08110 and U5S_RS05725 and U5S_RS16345 and U5S_RS15095 and U5S_RS17735 and U5S_RS10555 and U5S_RS16455 and U5S_RS10645 and U5S_RS16475 and U5S_RS16650 and U5S_RS14210 and U5S_RS08035 and unknown gene and U5S_RS16265 and U5S_RS13375 and U5S_RS16460 and U5S_RS16845 and U5S_RS05735 and U5S_RS05610 and U5S_RS12745 and U5S_RS05770 and U5S_RS17740 and U5S_RS13810 and U5S_RS14125 and U5S_RS10365 and U5S_RS13530 and U5S_RS16700 and (U5S_RS05705 or U5S_RS14530) and U5S_RS05765 and U5S_RS09780 and U5S_RS05740 and U5S_RS05645 and unknown gene and U5S_RS16335 and U5S_RS05635 and U5S_RS17730 and U5S_RS15990 and U5S_RS10270 and U5S_RS10605 and U5S_RS05695 and U5S_RS05650 and U5S_RS10615 and (U5S_RS10405 or U5S_RS0103435) and U5S_RS05755 and U5S_RS05750 and U5S_RS05720 and U5S_RS10565 and U5S_RS05775 and U5S_RS05130 and U5S_RS16205 and U5S_RS13920 and U5S_RS05675 and U5S_RS05690 and U5S_RS05710 and U5S_RS05605 and U5S_RS05655 and U5S_RS16040 and U5S_RS10610 and U5S_RS13960 and U5S_RS05760 and U5S_RS16260 and U5S_RS10640 and U5S_RS05680 and U5S_RS05730 and U5S_RS05700 and U5S_RS05745 and U5S_RS10945 | -
RNA transcription | -> RNA transcription | cytosol | - | U5S_RS10630 and U5S_RS08135 and U5S_RS14005 and unknown gene and U5S_RS10625 and U5S_RS15920 and U5S_RS14175 and U5S_RS05640 and U5S_RS14040 and U5S_RS08140 and U5S_RS08030 and U5S_RS15110 and unknown gene | -
Boundary reactions, cytosol, leaves the system: 4-Hydroxy-benzyl alcohol; 5-deoxyribose; 5-Methylthio-D-ribose; S-Adenosyl-4-methylthio-2-oxobutanoate; Hydroquinone; Sodium; Biotin; 5-Deoxyadenosine; teichuronic acid (GlcA + GalNac, 45 repeating unit).
Boundary reactions, cytosol, both ways: 4,5-dihydroxy-2,3-pentanedione; Produced biomass; Peptidoglycan polymer (n-1 subunits); Sulfur.
Boundary reactions, extracellular space, both ways: 2-Oxobutanoate; 5-Aminosalicylic Acid (Mesalamine); 7-Aminoclonazepam; Acetate; N-Acetyl-5-Aminosalicylic Acid; Acetaldehyde; N-acetyl-D-glucosamine; N-Acetylisoniazid; N-acetylneuraminate; (R)-Acetoin; Adenine; Adenosine; Adenosylcobalamin; 2-Oxoglutarate; D-alanine; L-alanine; L-alanyl-L-aspartate; L-alanyl-L-glutamine; L-alanyl-L-glutamate; L-alanylglycine; L-alanyl-L-histidine; L-alanyl-L-leucine; L-alanyl-L-threonine; 7-Amino Nitrozepam; L-arabinose; Arbutin; L-arginine; Arsenobetaine; arsenite; arsenate; L-aspartate; Biotin; benzoate; Benzamide; calcium(2+); Cob(I)alamin; Cadmium; L-cysteinylglycine; Chloramphenicol; Choline; Choline sulfate; Citrate; Chloride; Carbon dioxide; Co2+; L-Carnitine; crotonobetaine; Cu2+; L-cysteine; Cytidine; Clonazepam; 2-deoxyadenosine; Deoxycytidine; Gemcitabine; 2,2-Difluorodeoxyuridine; Deoxyguanosine; Diacetyl; Deoxyinosine; 2-deoxy-D-ribose; Deoxyuridine; Ethanol; formaldehyde; Fe2+; Fe3+; Ferrichrome; Folate; Formate; D-Fructose; L-Fucose 1-phosphate; D-Glucose 6-phosphate; D-Galactose; galactitol; D-Glucosamine; gamma-butyrobetaine; D-glucose; D-gluconate; L-glutamine; L-glutamate; Glycine; Glycyl-L-asparagine; Glycyl-L-aspartate; glycine betaine; Glycerol; Glycerol 3-phosphate; Gly-Cys; Glycyl-L-glutamine; Glycyl-L-glutamate; Glycylleucine; Glycyl-L-methionine; Glycylphenylalanine; Glycylproline; Glycyl-L-tyrosine; proton; Water; Hydrogen sulfide; Hg2+; L-histidine; L-isoleucine; Inosine; Isoniazid; potassium; D-lactate; L-lactate; Lactose; L-leucine; L-lysine; L-malate; Maltose; Maltohexaose; maltotriose; D-Mannose; D-Mannose 6-phosphate; methanol; D-Methionine; L-methionine; L-methionyl-L-alanine; L-methionine-R-sulfoxide; L-Methionine Sulfoxide; magnesium; Mn2+; D-Mannitol; Menaquinone 7; Menaquinone 8; Sodium; Nicotinate; Nicotinamide; Nitrosochloramphenicol; Ammonium; nickel; Nitrite; Nitrate; Nitrazepam, Benzalin, Neozepam; O2; Ornithine; Lead; Protoheme; hydrogenphosphate; Pimelate; (R)-Pantothenate; Diphosphate; L-proline; Putrescine; R406; R788 (Fostamatinib); D-ribose; Riboflavin; Salicin; D-glucitol; D-serine; L-serine.
Boundary reactions, extracellular space, both ways: Siroheme; sulfate; Spermidine; Succinate; Sucrose; Thiamin; Thymidine; trimethylamine; Trimethylamine N-oxide; Trehalose; uracil; Urea; Uridine; L-valine; Xanthine; Zinc.

Genes: U5S_RS17755, U5S_RS05015, U5S_RS09775, U5S_RS12080, U5S_RS14620, U5S_RS10195, U5S_RS15925, U5S_RS16045, U5S_RS08065, U5S_RS15595, U5S_RS08045, U5S_RS15185, U5S_RS08060, U5S_RS13905, U5S_RS17760, U5S_RS14615, U5S_RS16570, U5S_RS08040, U5S_RS15600, U5S_RS16480, U5S_RS14095, U5S_RS14010, U5S_RS10240, U5S_RS09770, U5S_RS13525, U5S_RS16385, U5S_RS14045, U5S_RS05685, U5S_RS08080, U5S_RS05715, U5S_RS18370, U5S_RS14525, U5S_RS15870, U5S_RS14030, U5S_RS08110, U5S_RS05725, U5S_RS16345, U5S_RS15095, U5S_RS17735, U5S_RS10555, U5S_RS16455, U5S_RS10645, U5S_RS16475, U5S_RS16650, U5S_RS14210, U5S_RS08035, U5S_RS16265, U5S_RS13375, U5S_RS16460, U5S_RS16845, U5S_RS05735, U5S_RS05610, U5S_RS12745, U5S_RS05770, U5S_RS17740, U5S_RS13810, U5S_RS14125, U5S_RS10365, U5S_RS13530, U5S_RS16700, U5S_RS05705, U5S_RS14530, U5S_RS05765, U5S_RS09780, U5S_RS05740, U5S_RS05645, U5S_RS16335, U5S_RS05635, U5S_RS17730, U5S_RS15990, U5S_RS10270, U5S_RS10605, U5S_RS05695, U5S_RS05650, U5S_RS10615, U5S_RS10405, U5S_RS0103435, U5S_RS05755, U5S_RS05750, U5S_RS05720, U5S_RS10565, U5S_RS05775, U5S_RS05130, U5S_RS16205, U5S_RS13920, U5S_RS05675, U5S_RS05690, U5S_RS05710, U5S_RS05605, U5S_RS05655, U5S_RS16040, U5S_RS10610, U5S_RS13960, U5S_RS05760, U5S_RS16260, U5S_RS10640, U5S_RS05680, U5S_RS05730, U5S_RS05700, U5S_RS05745, U5S_RS10945, U5S_RS10630, U5S_RS08135, U5S_RS14005, U5S_RS10625, U5S_RS15920, U5S_RS14175, U5S_RS05640, U5S_RS14040, U5S_RS08140, U5S_RS08030, U5S_RS15110